iUTI89_1310 (pascalaldo/bigg_models_data): Transport, Inner Membrane (part 2 of 2)
Organism: an organism or community that the file does not name
325 reactions and 231 genes.

170. hexanoate transport via proton symport, reversible (periplasm) (HEXt2rpp)
   Hexanoate (n-C6:0) [periplasm] + H+ [periplasm] ⇌ Hexanoate (n-C6:0) [cytosol] + H+ [cytosol]
   Genes: UTI89_C2505

171. L-histidine transport via ABC system (periplasm) (HISabcpp), EC 3.6.3.21
   L-Histidine [periplasm] + ATP [cytosol] + H2O [cytosol] → Phosphate [cytosol] + ADP [cytosol] + H+ [cytosol] + L-Histidine [cytosol]
   Genes: UTI89_C2593 and UTI89_C2591 and UTI89_C2590 and UTI89_C2592

172. L-histidine reversible transport via proton symport (periplasm) (HISt2rpp)
   L-Histidine [periplasm] + H+ [periplasm] ⇌ H+ [cytosol] + L-Histidine [cytosol]
   Genes: UTI89_C0120

173. L-homoserineserine efflux via proton symport (HOMt2pp)
   L-Homoserine [cytosol] + H+ [periplasm] → L-Homoserine [periplasm] + H+ [cytosol]
   Genes: UTI89_C0817 or UTI89_C4388

174. Hypoxanthine transport (periplasm) (HYXNtpp)
   Hypoxanthine [periplasm] ⇌ Hypoxanthine [cytosol]

175. L-idonate transport via proton symport, reversible (periplasm) (IDONt2rpp), EC 3.6.3
   L-Idonate [periplasm] + H+ [periplasm] ⇌ H+ [cytosol] + L-Idonate [cytosol]
   Genes: UTI89_C4872

176. L-isoleucine transport via ABC system (periplasm) (ILEabcpp)
   ATP [cytosol] + L-Isoleucine [periplasm] + H2O [cytosol] → L-Isoleucine [cytosol] + Phosphate [cytosol] + H+ [cytosol] + ADP [cytosol]
   Genes: UTI89_C3961 and UTI89_C3962 and UTI89_C3964 and UTI89_C3969 and UTI89_C3963

177. L-isoleucine reversible transport via proton symport (periplasm) (ILEt2rpp)
   L-Isoleucine [periplasm] + H+ [periplasm] ⇌ L-Isoleucine [cytosol] + H+ [cytosol]
   Genes: UTI89_C0423

178. Indole transport via proton symport, reversible (periplasm) (INDOLEt2rpp)
   Indole [periplasm] + H+ [periplasm] ⇌ H+ [cytosol] + Indole [cytosol]
   Genes: UTI89_C3588

179. Na+/myo-inositol symporter (periplasm) (INOSTt4pp)
   myo-Inositol [periplasm] + Sodium [periplasm] → Sodium [cytosol] + myo-Inositol [cytosol]
   Genes: UTI89_C4233

180. inosine transport in via proton symport (periplasm) (INSt2pp)
   H+ [periplasm] + Inosine [periplasm] → H+ [cytosol] + Inosine [cytosol]
   Genes: UTI89_C3355

181. inosine transport in via proton symport, reversible (periplasm) (INSt2rpp)
   Inosine [periplasm] + H+ [periplasm] ⇌ Inosine [cytosol] + H+ [cytosol]
   Genes: UTI89_C2738

182. isethionate transport via ABC system (periplasm) (ISETACabcpp)
   ATP [cytosol] + H2O [cytosol] + Isethionic acid [periplasm] → Phosphate [cytosol] + H+ [cytosol] + ADP [cytosol] + Isethionic acid [cytosol]
   Genes: (UTI89_C0384 and UTI89_C0385 and UTI89_C0386) or (UTI89_C1008 and UTI89_C1005 and UTI89_C1006)

183. KDO(2)-lipid IV A transport via ABC system (periplasm) (K2L4Aabcpp)
   ATP [cytosol] + KDO(2)-lipid IV(A) [cytosol] + H2O [cytosol] → Phosphate [cytosol] + H+ [cytosol] + KDO(2)-lipid IV(A) [periplasm] + ADP [cytosol]
   Genes: UTI89_C0985

184. L-lactate reversible transport via proton symport (periplasm) (L-LACt2rpp)
   L-Lactate [periplasm] + H+ [periplasm] ⇌ H+ [cytosol] + L-Lactate [cytosol]
   Genes: UTI89_C3391

185. L-alanyl-D-glutamate transport in via proton symport (periplasm) (LALADGLUtpp)
   L-alanine-D-glutamate [periplasm] + H+ [periplasm] → H+ [cytosol] + L-alanine-D-glutamate [cytosol]
   Genes: UTI89_C1825 or UTI89_C4015 or UTI89_C4727 or UTI89_C0707

186. L-alanyl-L-glutamate transport in via proton symport (periplasm) (LALALGLUtpp)
   L-alanine-L-glutamate [periplasm] + H+ [periplasm] → L-alanine-L-glutamate [cytosol] + H+ [cytosol]
   Genes: UTI89_C1825 or UTI89_C4015 or UTI89_C4727 or UTI89_C0707

187. L-leucine transport via ABC system (periplasm) (LEUabcpp)
   ATP [cytosol] + L-Leucine [periplasm] + H2O [cytosol] → Phosphate [cytosol] + L-Leucine [cytosol] + H+ [cytosol] + ADP [cytosol]
   Genes: (UTI89_C3961 and UTI89_C3962 and UTI89_C3964 and UTI89_C3969 and UTI89_C3963) or (UTI89_C3961 and UTI89_C3962 and UTI89_C3964 and UTI89_C3965 and UTI89_C3963)

188. L-leucine reversible transport via proton symport (periplasm) (LEUt2rpp)
   H+ [periplasm] + L-Leucine [periplasm] ⇌ L-Leucine [cytosol] + H+ [cytosol]
   Genes: UTI89_C0423

189. Lipoate transport via proton symport (periplasm) (LIPOt2pp)
   Lipoate [periplasm] + H+ [periplasm] → Lipoate [cytosol] + H+ [cytosol]

190. L-Lyxose transport via proton symport (periplasm) (LYXt2pp)
   L-Lyxose [periplasm] + H+ [periplasm] → H+ [cytosol] + L-Lyxose [cytosol]
   Genes: UTI89_C4490

191. D-Malate transport via proton symport (2 H) (periplasm) (MALDt2_2pp)
   D-Malate [periplasm] + 2 H+ [periplasm] → 2 H+ [cytosol] + D-Malate [cytosol]
   Genes: UTI89_C4060

192. maltohexaose transport via ABC system (periplasm) (MALTHXabcpp)
   Maltohexaose [periplasm] + ATP [cytosol] + H2O [cytosol] → Phosphate [cytosol] + Maltohexaose [cytosol] + H+ [cytosol] + ADP [cytosol]
   Genes: UTI89_C4604 and UTI89_C4603 and UTI89_C4602 and UTI89_C4605

193. maltopentaose transport via ABC system (periplasm) (MALTPTabcpp)
   ATP [cytosol] + Maltopentaose [periplasm] + H2O [cytosol] → Phosphate [cytosol] + ADP [cytosol] + H+ [cytosol] + Maltopentaose [cytosol]
   Genes: UTI89_C4604 and UTI89_C4603 and UTI89_C4602 and UTI89_C4605

194. Maltotriose transport via ABC system (periplasm) (MALTTRabcpp), EC 3.6.3
   ATP [cytosol] + Maltotriose [periplasm] + H2O [cytosol] → Maltotriose [cytosol] + Phosphate [cytosol] + H+ [cytosol] + ADP [cytosol]
   Genes: UTI89_C4604 and UTI89_C4603 and UTI89_C4602 and UTI89_C4605

195. maltotetraose transport via ABC system (periplasm) (MALTTTRabcpp), EC 3.6.3
   ATP [cytosol] + Maltotetraose [periplasm] + H2O [cytosol] → Phosphate [cytosol] + Maltotetraose [cytosol] + H+ [cytosol] + ADP [cytosol]
   Genes: UTI89_C4604 and UTI89_C4603 and UTI89_C4602 and UTI89_C4605

196. maltose transport via ABC system (periplasm) (MALTabcpp), EC 3.6.3.19
   ATP [cytosol] + Maltose [periplasm] + H2O [cytosol] → Phosphate [cytosol] + H+ [cytosol] + Maltose [cytosol] + ADP [cytosol]
   Genes: UTI89_C4604 and UTI89_C4603 and UTI89_C4602 and UTI89_C4605

197. maltose transport via PEP:Pyr PTS (periplasm) (MALTptspp)
   Maltose [periplasm] + Phosphoenolpyruvate [cytosol] → Pyruvate [cytosol] + Maltose 6'-phosphate [cytosol]
   Genes: UTI89_C2751 and UTI89_C1809 and UTI89_C2749 and UTI89_C2750

198. Mannose-6-phosphate transport via phosphate antiport (periplasm) (MAN6Pt6_2pp)
   2 Phosphate [cytosol] + D-Mannose 6-phosphate [periplasm] → D-Mannose 6-phosphate [cytosol] + 2 Phosphate [periplasm]
   Genes: UTI89_C4222

199. D-mannose transport via PEP:Pyr PTS (periplasm) (MANptspp)
   D-Mannose [periplasm] + Phosphoenolpyruvate [cytosol] → Pyruvate [cytosol] + D-Mannose 6-phosphate [cytosol]
   Genes: UTI89_C2014 and UTI89_C2015 and UTI89_C2017 and UTI89_C2749 and UTI89_C2750

200. melibiose transport in via antiport (periplasm) (MELIBt3ipp)
   H+ [periplasm] + Melibiose [cytosol] → Melibiose [periplasm] + H+ [cytosol]
   Genes: UTI89_C1747

201. Methanol reversible transport via diffusion (periplasm) (MEOHtrpp)
   Methanol [periplasm] ⇌ Methanol [cytosol]
   Genes: none (spontaneous)

202. D-methionine transport via ABC system (periplasm) (METDabcpp)
   ATP [cytosol] + D-Methionine [periplasm] + H2O [cytosol] → Phosphate [cytosol] + D-Methionine [cytosol] + ADP [cytosol] + H+ [cytosol]
   Genes: UTI89_C0214 and UTI89_C0215 and UTI89_C0213

203. L-methionine S-oxide transport via ABC system (periplasm) (METSOX1abcpp)
   ATP [cytosol] + H2O [cytosol] + L-Methionine Sulfoxide [periplasm] → Phosphate [cytosol] + ADP [cytosol] + H+ [cytosol] + L-Methionine Sulfoxide [cytosol]

204. L-methionine R-oxide transport via ABC system (periplasm) (METSOX2abcpp)
   L-methionine-R-sulfoxide [periplasm] + ATP [cytosol] + H2O [cytosol] → L-methionine-R-sulfoxide [cytosol] + Phosphate [cytosol] + H+ [cytosol] + ADP [cytosol]

205. L-methionine transport via ABC system (periplasm) (METabcpp)
   ATP [cytosol] + H2O [cytosol] + L-Methionine [periplasm] → Phosphate [cytosol] + H+ [cytosol] + L-Methionine [cytosol] + ADP [cytosol]
   Genes: UTI89_C0214 and UTI89_C0215 and UTI89_C0213

206. mannitol transport via PEP:Pyr PTS (periplasm) (MNLptspp)
   D-Mannitol [periplasm] + Phosphoenolpyruvate [cytosol] → Pyruvate [cytosol] + D-Mannitol 1-phosphate [cytosol]
   Genes: UTI89_C4137 and UTI89_C2749 and UTI89_C2750

207. manganese (Mn+2) transport in via proton symport (periplasm) (MNt2pp)
   H+ [periplasm] + Mn2+ [periplasm] → Mn2+ [cytosol] + H+ [cytosol]
   Genes: UTI89_C2724

208. methanesulfonate transport via ABC system (periplasm) (MSO3abcpp)
   ATP [cytosol] + methanesulfonate [periplasm] + H2O [cytosol] → Phosphate [cytosol] + H+ [cytosol] + methanesulfonate [cytosol] + ADP [cytosol]
   Genes: UTI89_C1008 and UTI89_C1005 and UTI89_C1006

209. Nicotinic acid uptake (periplasm) (NACtpp)
   Nicotinate [periplasm] → Nicotinate [cytosol]

210. NMN permease (periplasm) (NMNPtpp)
   NMN [periplasm] → NMN [cytosol]
   Genes: UTI89_C0748

211. NMN transport via NMN glycohydrolase (periplasm) (NMNt7pp), EC 3.2.2.14
   NMN [periplasm] + H2O [cytosol] → alpha-D-Ribose 5-phosphate [cytosol] + H+ [cytosol] + Nicotinamide [cytosol]

212. Orotate transport via proton symport (2 H) (periplasm) (OROTt2_2pp)
   2 H+ [periplasm] + Orotate [periplasm] → 2 H+ [cytosol] + Orotate [cytosol]
   Genes: UTI89_C4060

213. phosphatidate transport via ABC system (n-C12:0, periplasm) (PA120abcpp)
   ATP [cytosol] + 1,2-didodecanoyl-sn-glycerol 3-phosphate [cytosol] + H2O [cytosol] → Phosphate [cytosol] + ADP [cytosol] + H+ [cytosol] + 1,2-didodecanoyl-sn-glycerol 3-phosphate [periplasm]
   Genes: UTI89_C0985

214. phosphatidate transport via ABC system (n-C14:0, periplasm) (PA140abcpp)
   ATP [cytosol] + 1,2-ditetradecanoyl-sn-glycerol 3-phosphate [cytosol] + H2O [cytosol] → Phosphate [cytosol] + ADP [cytosol] + H+ [cytosol] + 1,2-ditetradecanoyl-sn-glycerol 3-phosphate [periplasm]
   Genes: UTI89_C0985

215. phosphatidate transport via ABC system (n-C14:1, periplasm) (PA141abcpp)
   ATP [cytosol] + H2O [cytosol] + 1,2-ditetradec-7-enoyl-sn-glycerol 3-phosphate [cytosol] → Phosphate [cytosol] + H+ [cytosol] + 1,2-ditetradec-7-enoyl-sn-glycerol 3-phosphate [periplasm] + ADP [cytosol]
   Genes: UTI89_C0985

216. phosphatidate transport via ABC system (n-C16:0, periplasm) (PA160abcpp)
   ATP [cytosol] + 1,2-dihexadecanoyl-sn-glycerol 3-phosphate [cytosol] + H2O [cytosol] → Phosphate [cytosol] + 1,2-dihexadecanoyl-sn-glycerol 3-phosphate [periplasm] + H+ [cytosol] + ADP [cytosol]
   Genes: UTI89_C0985

217. phosphatidate transport via ABC system (n-C16:1, periplasm) (PA161abcpp)
   ATP [cytosol] + H2O [cytosol] + 1,2-dihexadec-9-enoyl-sn-glycerol 3-phosphate [cytosol] → Phosphate [cytosol] + H+ [cytosol] + 1,2-dihexadec-9-enoyl-sn-glycerol 3-phosphate [periplasm] + ADP [cytosol]
   Genes: UTI89_C0985

218. phosphatidate transport via ABC system (n-C18:0, periplasm) (PA180abcpp)
   1,2-dioctadecanoyl-sn-glycerol 3-phosphate [cytosol] + ATP [cytosol] + H2O [cytosol] → ADP [cytosol] + H+ [cytosol] + 1,2-dioctadecanoyl-sn-glycerol 3-phosphate [periplasm] + Phosphate [cytosol]
   Genes: UTI89_C0985

219. phosphatidate transport via ABC system (n-C18:1, periplasm) (PA181abcpp)
   ATP [cytosol] + H2O [cytosol] + 1,2-dioctadec-11-enoyl-sn-glycerol 3-phosphate [cytosol] → Phosphate [cytosol] + 1,2-dioctadec-11-enoyl-sn-glycerol 3-phosphate [periplasm] + H+ [cytosol] + ADP [cytosol]
   Genes: UTI89_C0985

220. phenylacetaldehyde reversible transport via proton symport (periplasm) (PACALDt2rpp)
   Phenylacetaldehyde [periplasm] + H+ [periplasm] ⇌ H+ [cytosol] + Phenylacetaldehyde [cytosol]

221. phosphatidylethanolamine transport via ABC system (n-C12:0, periplasm) (PE120abcpp)
   ATP [cytosol] + H2O [cytosol] + phosphatidylethanolamine (didodecanoyl, n-C12:0) [cytosol] → Phosphate [cytosol] + H+ [cytosol] + phosphatidylethanolamine (didodecanoyl, n-C12:0) [periplasm] + ADP [cytosol]
   Genes: UTI89_C0985

222. phosphatidylethanolamine transport via ABC system (n-C14:0, periplasm) (PE140abcpp)
   ATP [cytosol] + phosphatidylethanolamine (ditetradecanoyl, n-C14:0) [cytosol] + H2O [cytosol] → Phosphate [cytosol] + phosphatidylethanolamine (ditetradecanoyl, n-C14:0) [periplasm] + H+ [cytosol] + ADP [cytosol]
   Genes: UTI89_C0985

223. phosphatidylethanolamine transport via ABC system (n-C14:1, periplasm) (PE141abcpp)
   ATP [cytosol] + phosphatidylethanolamine (ditetradec-7-enoyl, n-C14:1) [cytosol] + H2O [cytosol] → Phosphate [cytosol] + ADP [cytosol] + H+ [cytosol] + phosphatidylethanolamine (ditetradec-7-enoyl, n-C14:1) [periplasm]
   Genes: UTI89_C0985

224. phosphatidylethanolamine transport via ABC system (n-C16:0, periplasm) (PE160abcpp)
   ATP [cytosol] + H2O [cytosol] + phosphatidylethanolamine (dihexadecanoyl, n-C16:0) [cytosol] → Phosphate [cytosol] + H+ [cytosol] + phosphatidylethanolamine (dihexadecanoyl, n-C16:0) [periplasm] + ADP [cytosol]
   Genes: UTI89_C0985

225. phosphatidylethanolamine transport via ABC system (n-C16:1, periplasm) (PE161abcpp)
   ATP [cytosol] + phosphatidylethanolamine (dihexadec-9enoyl, n-C16:1) [cytosol] + H2O [cytosol] → Phosphate [cytosol] + ADP [cytosol] + H+ [cytosol] + phosphatidylethanolamine (dihexadec-9enoyl, n-C16:1) [periplasm]
   Genes: UTI89_C0985

226. phosphatidylethanolamine transport via ABC system (n-C18:0, periplasm) (PE180abcpp)
   ATP [cytosol] + phosphatidylethanolamine (dioctadecanoyl, n-C18:0) [cytosol] + H2O [cytosol] → Phosphate [cytosol] + ADP [cytosol] + H+ [cytosol] + phosphatidylethanolamine (dioctadecanoyl, n-C18:0) [periplasm]
   Genes: UTI89_C0985

227. phosphatidylethanolamine transport via ABC system (n-C18:1, periplasm) (PE181abcpp)
   ATP [cytosol] + phosphatidylethanolamine (dioctadec-11-enoyl, n-C18:1) [cytosol] + H2O [cytosol] → Phosphate [cytosol] + H+ [cytosol] + ADP [cytosol] + phosphatidylethanolamine (dioctadec-11-enoyl, n-C18:1) [periplasm]
   Genes: UTI89_C0985

228. phosphatidylglycerol transport via ABC system (n-C12:0, periplasm) (PG120abcpp)
   ATP [cytosol] + Phosphatidylglycerol (didodecanoyl, n-C12:0) [cytosol] + H2O [cytosol] → Phosphate [cytosol] + Phosphatidylglycerol (didodecanoyl, n-C12:0) [periplasm] + H+ [cytosol] + ADP [cytosol]
   Genes: UTI89_C0985

229. phosphatidylglycerol transport via ABC system (n-C14:0, periplasm) (PG140abcpp)
   Phosphatidylglycerol (ditetradecanoyl, n-C14:0) [cytosol] + ATP [cytosol] + H2O [cytosol] → Phosphate [cytosol] + H+ [cytosol] + Phosphatidylglycerol (ditetradecanoyl, n-C14:0) [periplasm] + ADP [cytosol]
   Genes: UTI89_C0985

230. phosphatidylglycerol transport via ABC system (n-C14:1, periplasm) (PG141abcpp)
   ATP [cytosol] + Phosphatidylglycerol (ditetradec-7-enoyl, n-C14:1) [cytosol] + H2O [cytosol] → Phosphate [cytosol] + Phosphatidylglycerol (ditetradec-7-enoyl, n-C14:1) [periplasm] + H+ [cytosol] + ADP [cytosol]
   Genes: UTI89_C0985

231. phosphatidylglycerol transport via ABC system (n-C16:0, periplasm) (PG160abcpp)
   ATP [cytosol] + H2O [cytosol] + Phosphatidylglycerol (dihexadecanoyl, n-C16:0) [cytosol] → Phosphate [cytosol] + H+ [cytosol] + Phosphatidylglycerol (dihexadecanoyl, n-C16:0) [periplasm] + ADP [cytosol]
   Genes: UTI89_C0985

232. phosphatidylglycerol transport via ABC system (n-C16:1, periplasm) (PG161abcpp)
   ATP [cytosol] + H2O [cytosol] + Phosphatidylglycerol (dihexadec-9-enoyl, n-C16:1) [cytosol] → Phosphate [cytosol] + H+ [cytosol] + Phosphatidylglycerol (dihexadec-9-enoyl, n-C16:1) [periplasm] + ADP [cytosol]
   Genes: UTI89_C0985

233. phosphatidylglycerol transport via ABC system (n-C18:0, periplasm) (PG180abcpp)
   ATP [cytosol] + Phosphatidylglycerol (dioctadecanoyl, n-C18:0) [cytosol] + H2O [cytosol] → Phosphate [cytosol] + Phosphatidylglycerol (dioctadecanoyl, n-C18:0) [periplasm] + H+ [cytosol] + ADP [cytosol]
   Genes: UTI89_C0985

234. phosphatidylglycerol transport via ABC system (n-C18:1, periplasm) (PG181abcpp)
   ATP [cytosol] + H2O [cytosol] + Phosphatidylglycerol (dioctadec-11-enoyl, n-C18:1) [cytosol] → Phosphate [cytosol] + Phosphatidylglycerol (dioctadec-11-enoyl, n-C18:1) [periplasm] + H+ [cytosol] + ADP [cytosol]
   Genes: UTI89_C0985

235. phosphatidylglycerophosphate transport via ABC system (n-C12:0, periplasm) (PGP120abcpp)
   Phosphatidylglycerophosphate (didodecanoyl, n-C12:0) [cytosol] + ATP [cytosol] + H2O [cytosol] → Phosphate [cytosol] + ADP [cytosol] + H+ [cytosol] + Phosphatidylglycerophosphate (didodecanoyl, n-C12:0) [periplasm]
   Genes: UTI89_C0985

236. phosphatidylglycerophosphate transport via ABC system (n-C14:0, periplasm) (PGP140abcpp)
   ATP [cytosol] + Phosphatidylglycerophosphate (ditetradecanoyl, n-C14:0) [cytosol] + H2O [cytosol] → Phosphate [cytosol] + H+ [cytosol] + Phosphatidylglycerophosphate (ditetradecanoyl, n-C14:0) [periplasm] + ADP [cytosol]
   Genes: UTI89_C0985

237. phosphatidylglycerophosphate transport via ABC system (n-C14:1, periplasm) (PGP141abcpp)
   ATP [cytosol] + H2O [cytosol] + Phosphatidylglycerophosphate (ditetradec-7-enoyl, n-C14:1) [cytosol] → Phosphate [cytosol] + H+ [cytosol] + ADP [cytosol] + Phosphatidylglycerophosphate (ditetradec-7-enoyl, n-C14:1) [periplasm]
   Genes: UTI89_C0985

238. phosphatidylglycerophosphate transport via ABC system (n-C16:0, periplasm) (PGP160abcpp)
   Phosphatidylglycerophosphate (dihexadecanoyl, n-C16:0) [cytosol] + ATP [cytosol] + H2O [cytosol] → Phosphate [cytosol] + H+ [cytosol] + Phosphatidylglycerophosphate (dihexadecanoyl, n-C16:0) [periplasm] + ADP [cytosol]
   Genes: UTI89_C0985

239. phosphatidylglycerophosphate transport via ABC system (n-C16:1, periplasm) (PGP161abcpp)
   Phosphatidylglycerophosphate (dihexadec-9-enoyl, n-C16:1) [cytosol] + ATP [cytosol] + H2O [cytosol] → Phosphate [cytosol] + Phosphatidylglycerophosphate (dihexadec-9-enoyl, n-C16:1) [periplasm] + H+ [cytosol] + ADP [cytosol]
   Genes: UTI89_C0985

240. phosphatidylglycerophosphate transport via ABC system (n-C18:0, periplasm) (PGP180abcpp)
   ATP [cytosol] + H2O [cytosol] + Phosphatidylglycerophosphate (dioctadecanoyl, n-C18:0) [cytosol] → Phosphate [cytosol] + H+ [cytosol] + Phosphatidylglycerophosphate (dioctadecanoyl, n-C18:0) [periplasm] + ADP [cytosol]
   Genes: UTI89_C0985

241. phosphatidylglycerophosphate transport via ABC system (n-C18:1, periplasm) (PGP181abcpp)
   ATP [cytosol] + H2O [cytosol] + Phosphatidylglycerophosphate (dioctadec-11-enoyl, n-C18:1) [cytosol] → Phosphate [cytosol] + Phosphatidylglycerophosphate (dioctadec-11-enoyl, n-C18:1) [periplasm] + H+ [cytosol] + ADP [cytosol]
   Genes: UTI89_C0985

242. protoheme transport via ABC system (periplasm) (PHEMEabcpp), EC 3.6.3.41
   ATP [cytosol] + Protoheme [cytosol] + H2O [cytosol] → Phosphate [cytosol] + Protoheme [periplasm] + H+ [cytosol] + ADP [cytosol]
   Genes: UTI89_C2479 and UTI89_C2478 and UTI89_C2477 and UTI89_C2476 and UTI89_C2475

243. L-phenylalanine reversible transport via proton symport (periplasm) (PHEt2rpp)
   H+ [periplasm] + L-Phenylalanine [periplasm] ⇌ L-Phenylalanine [cytosol] + H+ [cytosol]
   Genes: UTI89_C1688 or UTI89_C0120 or UTI89_C0576

244. Pantothenate sodium symporter (periplasm) (PNTOt4pp)
   Sodium [periplasm] + (R)-Pantothenate [periplasm] → Sodium [cytosol] + (R)-Pantothenate [cytosol]
   Genes: UTI89_C3700

245. propanal transport via channel (periplasm) (PPALtpp)
   Propanal [cytosol] ⇌ Propanal [periplasm]

246. Na+/Propionate symporter (periplasm) (PPAt4pp)
   Sodium [periplasm] + Propionate (n-C3:0) [periplasm] → Sodium [cytosol] + Propionate (n-C3:0) [cytosol]
   Genes: UTI89_C1079

247. 3-phenylpropionate transport via proton symport, reversible (periplasm) (PPPNt2rpp)
   H+ [periplasm] + Phenylpropanoate [periplasm] ⇌ Phenylpropanoate [cytosol] + H+ [cytosol]
   Genes: UTI89_C2858

248. L-Prolinylglycine (Pro-Gly) transport via ABC system (periplasm) (PROGLYabcpp)
   ATP [cytosol] + L-Prolinylglycine [periplasm] + H2O [cytosol] → Phosphate [cytosol] + H+ [cytosol] + ADP [cytosol] + L-Prolinylglycine [cytosol]
   Genes: UTI89_C4082 and UTI89_C4081 and UTI89_C4080 and UTI89_C4079 and UTI89_C4078

249. L-proline transport via ABC system (periplasm) (PROabcpp)
   ATP [cytosol] + L-Proline [periplasm] + H2O [cytosol] → Phosphate [cytosol] + H+ [cytosol] + L-Proline [cytosol] + ADP [cytosol]
   Genes: UTI89_C3037 and UTI89_C3038 and UTI89_C3039

250. L-proline reversible transport via proton symport (periplasm) (PROt2rpp)
   H+ [periplasm] + L-Proline [periplasm] ⇌ L-Proline [cytosol] + H+ [cytosol]
   Genes: UTI89_C4705

251. Na+/Proline-L symporter (periplasm) (PROt4pp)
   L-Proline [periplasm] + Sodium [periplasm] → Sodium [cytosol] + L-Proline [cytosol]
   Genes: UTI89_C1079

252. putrescine transport via ABC system (periplasm) (PTRCabcpp), EC 3.6.3.31
   Putrescine [periplasm] + ATP [cytosol] + H2O [cytosol] → Phosphate [cytosol] + Putrescine [cytosol] + H+ [cytosol] + ADP [cytosol]
   Genes: (UTI89_C0857 and UTI89_C0858 and UTI89_C0859 and UTI89_C0860) or (UTI89_C1254 and UTI89_C1253 and UTI89_C1252 and UTI89_C1251) or (UTI89_C1659 and UTI89_C1660 and UTI89_C1661 and UTI89_C1662)

253. putrescine/ornithine antiporter (periplasm) (PTRCORNt7pp)
   Putrescine [periplasm] + Ornithine [cytosol] ⇌ Putrescine [cytosol] + Ornithine [periplasm]
   Genes: UTI89_C0694

254. arginine/ornithine antiporter (periplasm) (ARGORNt7pp)
   L-Arginine [periplasm] + Ornithine [cytosol] ⇌ Ornithine [periplasm] + L-Arginine [cytosol]
   Genes: UTI89_C1793

255. Arginine/agmatine antiport (periplasm) (ARGAGMt7pp)
   Agmatine [cytosol] + L-Arginine [periplasm] ⇌ L-Arginine [cytosol] + Agmatine [periplasm]
   Genes: UTI89_C4709

256. L-arginine transport out via proton antiport (cytoplasm to periplasm) (ARGt3pp)
   H+ [periplasm] + L-Arginine [cytosol] → H+ [cytosol] + L-Arginine [periplasm]
   Genes: UTI89_C3306

257. L-arginine transport via ABC system (periplasm) (ARGabcpp), EC 3.6.3.21
   ATP [cytosol] + L-Arginine [periplasm] + H2O [cytosol] → Phosphate [cytosol] + H+ [cytosol] + L-Arginine [cytosol] + ADP [cytosol]
   Genes: (UTI89_C2594 and UTI89_C2591 and UTI89_C2590 and UTI89_C2592) or (UTI89_C0866 and UTI89_C0863 and UTI89_C0864 and UTI89_C0867 and UTI89_C0865)

258. ornithine transport via ABC system (periplasm) (ORNabcpp), EC 3.6.3.21
   ATP [cytosol] + Ornithine [periplasm] + H2O [cytosol] → Phosphate [cytosol] + H+ [cytosol] + Ornithine [cytosol] + ADP [cytosol]
   Genes: UTI89_C2594 and UTI89_C2591 and UTI89_C2590 and UTI89_C2592

259. putrescine transport in via proton symport (PTRCt2pp)
   H+ [periplasm] + Putrescine [periplasm] → Putrescine [cytosol] + H+ [cytosol]
   Genes: puuP or UTI89_C0694

260. pyridoxamine import (PYDAMtpp)
   Pyridoxamine [periplasm] → Pyridoxamine [cytosol]

261. pyridoxine import (PYDXNtpp)
   Pyridoxine [periplasm] → Pyridoxine [cytosol]

262. pyridoxal import (PYDXtpp)
   Pyridoxal [periplasm] → Pyridoxal [cytosol]

263. Quinate transport (periplasm) (QUIN2tpp)
   Quinate [periplasm] ⇌ Quinate [cytosol]

264. D-ribose transport via ABC system (periplasm) (RIBabcpp), EC 3.6.3.17
   ATP [cytosol] + H2O [cytosol] + D-Ribose [periplasm] → Phosphate [cytosol] + ADP [cytosol] + H+ [cytosol] + D-Ribose [cytosol]
   Genes: (UTI89_C4835 and UTI89_C4832 and UTI89_C4833 and UTI89_C4834) or (UTI89_C4304 and UTI89_C4306 and UTI89_C4305 and UTI89_C4303) or (UTI89_C4682 and UTI89_C4683 and alsC)

265. L-rhamnose transport via proton symport (periplasm) (RMNtpp)
   L-Rhamnose [periplasm] + H+ [periplasm] → L-Rhamnose [cytosol] + H+ [cytosol]
   Genes: UTI89_C4490

266. D-sorbitol transport via PEP:Pyr PTS (periplasm) (SBTptspp)
   D-Sorbitol [periplasm] + Phosphoenolpyruvate [cytosol] → Pyruvate [cytosol] + D-Sorbitol 6-phosphate [cytosol]
   Genes: UTI89_C2749 and UTI89_C2750 and UTI89_C3064 and UTI89_C3066 and UTI89_C3065

267. L-serine reversible transport via proton symport (periplasm) (SERt2rpp)
   L-Serine [periplasm] + H+ [periplasm] ⇌ H+ [cytosol] + L-Serine [cytosol]
   Genes: UTI89_C3167 or UTI89_C3551

268. L-serine via sodium symport (periplasm) (SERt4pp)
   L-Serine [periplasm] + Sodium [periplasm] → Sodium [cytosol] + L-Serine [cytosol]
   Genes: UTI89_C3527

269. shikimate transport in via proton symport (periplasm) (SKMt2pp)
   Shikimate [periplasm] + H+ [periplasm] → H+ [cytosol] + Shikimate [cytosol]
   Genes: UTI89_C2194

270. sucrose transport via PEP:Pyr  (periplasm) (SUCptspp)
   Sucrose [periplasm] + Phosphoenolpyruvate [cytosol] → Pyruvate [cytosol] + Sucrose 6-phosphate [cytosol]
   Genes: UTI89_C2751 and UTI89_C2761 and UTI89_C2749 and UTI89_C2750

271. sulfoacetate transport via ABC system (periplasm) (SULFACabcpp)
   ATP [cytosol] + sulfoacetate [periplasm] + H2O [cytosol] → Phosphate [cytosol] + ADP [cytosol] + H+ [cytosol] + sulfoacetate [cytosol]
   Genes: UTI89_C1008 and UTI89_C1005 and UTI89_C1006

272. D-tartrate transport via proton symport (3 H) (periplasm) (TARTt2_3pp)
   3 H+ [periplasm] + D-tartrate [periplasm] → 3 H+ [cytosol] + D-tartrate [cytosol]
   Genes: UTI89_C4716

273. taurine transport via ABC system (periplasm) (TAURabcpp), EC 3.6.3.36
   Taurine [periplasm] + ATP [cytosol] + H2O [cytosol] → Phosphate [cytosol] + H+ [cytosol] + Taurine [cytosol] + ADP [cytosol]
   Genes: UTI89_C0384 and UTI89_C0385 and UTI89_C0386

274. thiol:disulfide reductase (DsbC) (TDSR1)
   protein disulfide isomerase II (oxidized) [periplasm] + fused thiol:disulfide interchange protein (reduced) [cytosol] → fused thiol:disulfide interchange protein (oxidized) [cytosol] + protein disulfide isomerase II (reduced) [periplasm]
   Genes: UTI89_C3278 and UTI89_C4733

275. thiol:disulfide reductase (DsbG) (TDSR2)
   fused thiol:disulfide interchange protein (reduced) [cytosol] + periplasmic disulfide isomerase/thiol-disulphide oxidase (oxidized) [periplasm] → periplasmic disulfide isomerase/thiol-disulphide oxidase (reduced) [periplasm] + fused thiol:disulfide interchange protein (oxidized) [cytosol]
   Genes: UTI89_C4733 and UTI89_C0607

276. thymidine transport in via proton symport (periplasm) (THMDt2pp)
   Thymidine [periplasm] + H+ [periplasm] → H+ [cytosol] + Thymidine [cytosol]
   Genes: UTI89_C2725 or UTI89_C3355

277. thymidine transport in via proton symport, reversible (periplasm) (THMDt2rpp)
   Thymidine [periplasm] + H+ [periplasm] ⇌ H+ [cytosol] + Thymidine [cytosol]
   Genes: UTI89_C2738

278. thiamine transport via ABC system (periplasm) (THMabcpp)
   Thiamin [periplasm] + ATP [cytosol] + H2O [cytosol] → Phosphate [cytosol] + ADP [cytosol] + H+ [cytosol] + Thiamin [cytosol]
   Genes: UTI89_C0076 and UTI89_C0075 and UTI89_C0074

279. thymine transport out via proton antiport (periplasm) (THYMt3pp)
   Thymine [cytosol] + H+ [periplasm] → Thymine [periplasm] + H+ [cytosol]

280. trehalose transport via PEP:Pyr PTS (periplasm) (TREptspp), EC 2.7.1.69
   Phosphoenolpyruvate [cytosol] + Trehalose [periplasm] → Pyruvate [cytosol] + alpha,alpha'-Trehalose 6-phosphate [cytosol]
   Genes: UTI89_C2751 and UTI89_C2749 and UTI89_C2750 and UTI89_C4844

281. L-tryptophan reversible transport via proton symport (periplasm) (TRPt2rpp)
   L-Tryptophan [periplasm] + H+ [periplasm] ⇌ H+ [cytosol] + L-Tryptophan [cytosol]
   Genes: UTI89_C3588 or UTI89_C4262 or UTI89_C1688 or UTI89_C0120

282. L-tyrosine reversible transport via proton symport (periplasm) (TYRt2rpp)
   L-Tyrosine [periplasm] + H+ [periplasm] ⇌ H+ [cytosol] + L-Tyrosine [cytosol]
   Genes: UTI89_C1688 or UTI89_C2108 or UTI89_C0120 or UTI89_C0576

283. uracil transport in via proton symport (periplasm) (URAt2pp)
   H+ [periplasm] + Uracil [periplasm] → H+ [cytosol] + Uracil [cytosol]
   Genes: UTI89_C2813

284. uracil transport in via proton symport, reversible (periplasm) (URAt2rpp)
   H+ [periplasm] + Uracil [periplasm] ⇌ Uracil [cytosol] + H+ [cytosol]
   Genes: rutG

285. Urea transport via facilitate diffusion (periplasm) (UREAtpp)
   Urea [periplasm] ⇌ Urea [cytosol]
   Genes: UTI89_C4511

286. uridine transport in via proton symport (periplasm) (URIt2pp)
   Uridine [periplasm] + H+ [periplasm] → H+ [cytosol] + Uridine [cytosol]
   Genes: UTI89_C2725 or UTI89_C3355

287. uridine transport in via proton symport, reversible (periplasm) (URIt2rpp)
   Uridine [periplasm] + H+ [periplasm] ⇌ H+ [cytosol] + Uridine [cytosol]
   Genes: UTI89_C2738

288. L-valine transport via ABC system (periplasm) (VALabcpp)
   ATP [cytosol] + H2O [cytosol] + L-Valine [periplasm] → L-Valine [cytosol] + Phosphate [cytosol] + ADP [cytosol] + H+ [cytosol]
   Genes: UTI89_C3961 and UTI89_C3962 and UTI89_C3964 and UTI89_C3969 and UTI89_C3963

289. L-valine reversible transport via proton symport (periplasm) (VALt2rpp)
   H+ [periplasm] + L-Valine [periplasm] ⇌ L-Valine [cytosol] + H+ [cytosol]
   Genes: UTI89_C0423 or (UTI89_C3043 and UTI89_C3042)

290. xanthine transport in via proton symport (periplasm) (XANt2pp)
   Xanthine [periplasm] + H+ [periplasm] → H+ [cytosol] + Xanthine [cytosol]
   Genes: UTI89_C4199 or UTI89_C3267

291. xanthine reversible transport (periplasm) (XANtpp)
   Xanthine [periplasm] ⇌ Xanthine [cytosol]

292. Xanthosine transport via proton symport (periplasm) (XTSNt2rpp)
   Xanthosine [periplasm] + H+ [periplasm] ⇌ Xanthosine [cytosol] + H+ [cytosol]
   Genes: UTI89_C2738

293. L-xylulose transport in via proton symport (periplasm) (XYLUt2pp)
   H+ [periplasm] + L-Xylulose [periplasm] → H+ [cytosol] + L-Xylulose [cytosol]
   Genes: UTI89_C4120 and UTI89_C4121 and UTI89_C4123

294. D-xylose transport via ABC system (periplasm) (XYLabcpp)
   ATP [cytosol] + D-Xylose [periplasm] + H2O [cytosol] → Phosphate [cytosol] + H+ [cytosol] + ADP [cytosol] + D-Xylose [cytosol]
   Genes: UTI89_C4107 and UTI89_C4108 and UTI89_C4109

295. 4-hydroxy-L-threonine transport (4HTHRtrpp)
   H+ [periplasm] + 4-Hydroxy-L-threonine [periplasm] ⇌ 4-Hydroxy-L-threonine [cytosol] + H+ [cytosol]
   Genes: UTI89_C3551

296. 1-deoxy-d-xyluose transport (DXYLUDtpp)
   1-deoxy-D-xylulose [periplasm] + H+ [periplasm] → H+ [cytosol] + 1-deoxy-D-xylulose [cytosol]

297. N-Acetyl-D-galactosamine transport via PEP:Pyr PTS  (periplasm) (ACGALptspp)
   N-Acetyl-D-galactosamine [periplasm] + Phosphoenolpyruvate [cytosol] → Pyruvate [cytosol] + N Acetyl D galactosamine 6 phosphate [cytosol]
   Genes: UTI89_C3562 and UTI89_C3563 and UTI89_C3564 and UTI89_C3565 and UTI89_C3566

298. L-arabinose transport via ABC system (periplasm) (ARBabcpp), EC 3.6.3.17
   L-Arabinose [periplasm] + ATP [cytosol] + H2O [cytosol] → Phosphate [cytosol] + H+ [cytosol] + L-Arabinose [cytosol] + ADP [cytosol]
   Genes: UTI89_C2101 and UTI89_C2100 and UTI89_C2099

299. L-arabinose transport via proton symport (periplasm) (ARBt2rpp)
   L-Arabinose [periplasm] + H+ [periplasm] ⇌ H+ [cytosol] + L-Arabinose [cytosol]
   Genes: araE

300. L-arabinose transport via proton antiport (periplasm) (ARBt3ipp)
   L-Arabinose [cytosol] + H+ [periplasm] → L-Arabinose [periplasm] + H+ [cytosol]
   Genes: UTI89_C1747

301. Lysine/Cadaverine antiporter (periplasm) (CADVtpp)
   L-Lysine [periplasm] + 1,5-Diaminopentane [cytosol] + H+ [periplasm] → 1,5-Diaminopentane [periplasm] + H+ [cytosol] + L-Lysine [cytosol]
   Genes: UTI89_C4729

302. L-lysine transport out via proton antiport (cytoplasm to periplasm) (LYSt3pp)
   L-Lysine [cytosol] + H+ [periplasm] → H+ [cytosol] + L-Lysine [periplasm]
   Genes: UTI89_C3306

303. L-lysine transport via ABC system (periplasm) (LYSabcpp), EC 3.6.3.21
   ATP [cytosol] + H2O [cytosol] + L-Lysine [periplasm] → Phosphate [cytosol] + ADP [cytosol] + H+ [cytosol] + L-Lysine [cytosol]
   Genes: UTI89_C2594 and UTI89_C2591 and UTI89_C2590 and UTI89_C2592

304. L-lysine transport in via proton symport (periplasm) (LYSt2pp)
   L-Lysine [periplasm] + H+ [periplasm] → H+ [cytosol] + L-Lysine [cytosol]
   Genes: UTI89_C2430

305. D-carnitine transport via ABC system (periplasm) (CRNDabcpp)
   ATP [cytosol] + D-Carnitine [periplasm] + H2O [cytosol] → Phosphate [cytosol] + H+ [cytosol] + D-Carnitine [cytosol] + ADP [cytosol]
   Genes: UTI89_C3037 and UTI89_C3038 and UTI89_C3039

306. D-carnitine outward transport (H+ antiport) (CRNDt2rpp)
   D-Carnitine [periplasm] + H+ [periplasm] ⇌ H+ [cytosol] + D-Carnitine [cytosol]
   Genes: UTI89_C4705

307. L-carnitine/D-carnitine antiporter (periplasm) (CRNt8pp)
   L-Carnitine [periplasm] + D-Carnitine [cytosol] → D-Carnitine [periplasm] + L-Carnitine [cytosol]
   Genes: UTI89_C0046

308. L-cysteine export via ABC system (cytoplasm to periplasm) (CYSabc2pp), EC 3.6.3.21
   ATP [cytosol] + H2O [cytosol] + L-Cysteine [cytosol] → Phosphate [cytosol] + H+ [cytosol] + L-Cysteine [periplasm] + ADP [cytosol]
   Genes: UTI89_C0901 and UTI89_C0902

309. L-cysteine uptake via ABC system (periplasm) (CYSabcpp), EC 3.6.3.21
   L-Cysteine [periplasm] + ATP [cytosol] + H2O [cytosol] → Phosphate [cytosol] + H+ [cytosol] + ADP [cytosol] + L-Cysteine [cytosol]

310. L-cysteine export via facilitated transport (CYStpp)
   L-Cysteine [cytosol] → L-Cysteine [periplasm]
   Genes: UTI89_C2900 or UTI89_C1758

311. formate transport via proton symport (uptake only, periplasm) (FORt2pp)
   H+ [periplasm] + Formate [periplasm] → H+ [cytosol] + Formate [cytosol]
   Genes: UTI89_C0975

312. formate transport via diffusion (cytoplasm to periplasm) (FORtppi)
   Formate [cytosol] → Formate [periplasm]
   Genes: UTI89_C0975

313. glutathione export via ABC system (cytoplasm to periplasm) (GTHRDabc2pp)
   ATP [cytosol] + H2O [cytosol] + Reduced glutathione [cytosol] → Phosphate [cytosol] + H+ [cytosol] + Reduced glutathione [periplasm] + ADP [cytosol]
   Genes: UTI89_C0901 and UTI89_C0902

314. Reduced glutathione via ABC system (periplasm) (GTHRDabcpp)
   ATP [cytosol] + H2O [cytosol] + Reduced glutathione [periplasm] → Phosphate [cytosol] + ADP [cytosol] + H+ [cytosol] + Reduced glutathione [cytosol]
   Genes: UTI89_C0832 and UTI89_C0833 and UTI89_C0834 and UTI89_C0835

315. Lactose transport via proton aniport (periplasm) (LCTSt3ipp)
   H+ [periplasm] + Lactose [cytosol] → Lactose [periplasm] + H+ [cytosol]
   Genes: UTI89_C2446 or UTI89_C1747

316. Lactose transport via proton symport (periplasm) (LCTStpp)
   Lactose [periplasm] + H+ [periplasm] ⇌ H+ [cytosol] + Lactose [cytosol]
   Genes: UTI89_C0370

317. spermidine transport via ABC system (periplasm) (SPMDabcpp), EC 3.6.3.31
   ATP [cytosol] + H2O [cytosol] + Spermidine [periplasm] → Phosphate [cytosol] + H+ [cytosol] + Spermidine [cytosol] + ADP [cytosol]
   Genes: (UTI89_C1254 and UTI89_C1253 and UTI89_C1252 and UTI89_C1251) or (UTI89_C1659 and UTI89_C1660 and UTI89_C1661 and UTI89_C1662)

318. spermidine transport out via proton antiport (periplasm) (SPMDt3pp)
   H+ [periplasm] + Spermidine [cytosol] → H+ [cytosol] + Spermidine [periplasm]
   Genes: UTI89_C1787 and UTI89_C1788

319. L-threonine transport via ABC system (periplasm) (THRabcpp)
   ATP [cytosol] + L-Threonine [periplasm] + H2O [cytosol] → Phosphate [cytosol] + H+ [cytosol] + L-Threonine [cytosol] + ADP [cytosol]
   Genes: UTI89_C3961 and UTI89_C3962 and UTI89_C3964 and UTI89_C3969 and UTI89_C3963

320. L-threonine efflux transport via proton antiport (periplasm) (THRt2pp)
   L-Threonine [cytosol] + H+ [periplasm] → L-Threonine [periplasm] + H+ [cytosol]
   Genes: UTI89_C0817 or UTI89_C4387

321. L-threonine reversible transport via proton symport (periplasm) (THRt2rpp)
   L-Threonine [periplasm] + H+ [periplasm] ⇌ H+ [cytosol] + L-Threonine [cytosol]
   Genes: UTI89_C3551

322. L-threonine  via sodium symport (periplasm) (THRt4pp)
   L-Threonine [periplasm] + Sodium [periplasm] → Sodium [cytosol] + L-Threonine [cytosol]
   Genes: UTI89_C3527

323. D-arabinose transport via proton antiport (periplasm) (DARBt3ipp)
   D-Arabinose [cytosol] + H+ [periplasm] → D-Arabinose [periplasm] + H+ [cytosol]
   Genes: UTI89_C1747

324. D-arabinose transport via proton symport (periplasm) (DARBt2rpp)
   D-Arabinose [periplasm] + H+ [periplasm] ⇌ H+ [cytosol] + D-Arabinose [cytosol]
   Genes: araE

325. D-arabinose transport via ABC system (periplasm) (DARBabcpp)
   D-Arabinose [periplasm] + ATP [cytosol] + H2O [cytosol] → Phosphate [cytosol] + H+ [cytosol] + ADP [cytosol] + D-Arabinose [cytosol]
   Genes: UTI89_C2101 and UTI89_C2100 and UTI89_C2099